Carbon metabolism - Varroa jacobsoni
KEGG pathway vja01200
Organism: Varroa jacobsoni (Eukaryotes > Animals > other Arthropods > Chelicerates)
Derived from the reference map by orthology, which does not show that the pathway is active here.
Class: Pathway map

Carbon metabolism is the most basic aspect of life. This map presents an overall view of central carbon metabolism, where the number of carbons is shown for each compound denoted by a circle, excluding a cofactor (CoA, CoM, THF, or THMPT) that is replaced by an asterisk. The map contains carbon utilization pathways of glycolysis (map00010), pentose phosphate pathway (map00030), and citrate cycle (map00020), and six known carbon fixation pathways (map00710 and map00720) as well as some pathways of methane metabolism (map00680). The six carbon fixation pathways are: (1) reductive pentose phosphate cycle (Calvin cycle) in plants and cyanobacteria that perform oxygenic photosynthesis, (2) reductive citrate cycle in photosynthetic green sulfur bacteria and some chemolithoautotrophs, (3) 3-hydroxypropionate bi-cycle in photosynthetic green nonsulfur bacteria, two variants of 4-hydroxybutyrate pathways in Crenarchaeota called (4) hydroxypropionate-hydroxybutyrate cycle and (5) dicarboxylate-hydroxybutyrate cycle, and (6) reductive acetyl-CoA pathway in methanogenic bacteria.

Glycolysis (Embden-Meyerhof pathway), glucose => pyruvate (module M00001, complete in this genome)
(1) alpha-D-Glucose => alpha-D-Glucose 6-phosphate. ATP + alpha-D-Glucose <=> ADP + alpha-D-Glucose 6-phosphate (R01786, EC 2.7.1.1). Catalysed by hexokinase: Hex-A (111258947), 111269070. Alternatively: alpha-D-Glucose + ADP <=> alpha-D-Glucose 6-phosphate + AMP (R09085, EC 2.7.1.147). Catalysed by ADP-dependent glucokinase: 111267421.
(2) alpha-D-Glucose 6-phosphate <=> D-Fructose 6-phosphate (R13199, EC 5.3.1.9). Catalysed by glucose-6-phosphate isomerase: Pgi (111263416).
(3) D-Fructose 6-phosphate => D-Fructose 1,6-bisphosphate. ATP + D-Fructose 6-phosphate <=> ADP + D-Fructose 1,6-bisphosphate (R00756, EC 2.7.1.11). Catalysed by 6-phosphofructokinase 1: Pfk (111267472), 111273377.
(4) D-Fructose 1,6-bisphosphate <=> Glycerone phosphate + D-Glyceraldehyde 3-phosphate (R01068, EC 4.1.2.13). Catalysed by fructose-bisphosphate aldolase, class I: Ald1 (111265225).
(5) Glycerone phosphate <=> D-Glyceraldehyde 3-phosphate. D-Glyceraldehyde 3-phosphate <=> Glycerone phosphate (R01015, EC 5.3.1.1). Catalysed by triosephosphate isomerase (TIM): 111264945, Tpi (111270727).
(6) D-Glyceraldehyde 3-phosphate <=> 3-Phospho-D-glyceroyl phosphate. D-Glyceraldehyde 3-phosphate + Orthophosphate + NAD+ <=> 3-Phospho-D-glyceroyl phosphate + NADH + H+ (R01061, EC 1.2.1.12). Catalysed by glyceraldehyde 3-phosphate dehydrogenase (phosphorylating): 111268793, 111273401.
(7) 3-Phospho-D-glyceroyl phosphate <=> 3-Phospho-D-glycerate. ATP + 3-Phospho-D-glycerate <=> ADP + 3-Phospho-D-glyceroyl phosphate (R01512, EC 2.7.2.3). Catalysed by phosphoglycerate kinase: Pgk (111261251), 111273210.
(8) 3-Phospho-D-glycerate <=> 2-Phospho-D-glycerate. 2-Phospho-D-glycerate <=> 3-Phospho-D-glycerate (R01518, EC 5.4.2.12). Catalysed by 2,3-bisphosphoglycerate-independent phosphoglycerate mutase: 111258851, 111264944.
(9) 2-Phospho-D-glycerate <=> Phosphoenolpyruvate. 2-Phospho-D-glycerate <=> Phosphoenolpyruvate + H2O (R00658, EC 4.2.1.11). Catalysed by enolase 1/2/3: Eno (111265214).
(10) Phosphoenolpyruvate => Pyruvate. ATP + Pyruvate <=> ADP + Phosphoenolpyruvate (R00200, EC 2.7.1.40). Catalysed by pyruvate kinase: 111266749.

Citrate cycle (TCA cycle, Krebs cycle) (module M00009, complete in this genome)
(1) Acetyl-CoA + Oxaloacetate <=> Citrate. Citrate + CoA <=> Acetyl-CoA + H2O + Oxaloacetate (R00351, EC 2.3.3.1). Catalysed by citrate synthase: kdn (111263506).
(2) Citrate => Isocitrate. Citrate <=> cis-Aconitate + H2O (R01325, EC 4.2.1.3). Catalysed by aconitate hydratase: 111266139, 111266626, 111273484. Then: Isocitrate <=> cis-Aconitate + H2O (R01900, EC 4.2.1.3). Catalysed by aconitate hydratase: 111266139, 111266626, 111273484. Alternatively: Citrate <=> Isocitrate (R01324, EC 4.2.1.3). Catalysed by aconitate hydratase: 111266139, 111266626, 111273484.
(3) Isocitrate => 2-Oxoglutarate. Isocitrate + NADP+ <=> Oxalosuccinate + NADPH + H+ (R01899, EC 1.1.1.42). Catalysed by isocitrate dehydrogenase: Idh (111259761), 111263427. Then: Oxalosuccinate <=> 2-Oxoglutarate + CO2 (R00268, EC 1.1.1.42). Catalysed by isocitrate dehydrogenase: Idh, 111263427. Alternatively: Isocitrate + NADP+ <=> 2-Oxoglutarate + CO2 + NADPH + H+ (R00267, EC 1.1.1.42). Catalysed by isocitrate dehydrogenase: Idh, 111263427. Alternatively: Isocitrate + NAD+ <=> 2-Oxoglutarate + CO2 + NADH + H+ (R00709, EC 1.1.1.41). Catalysed by isocitrate dehydrogenase (NAD+): Idh3b (111263623), Idh3a (111267298), Idh3g (111272612).
(4) 2-Oxoglutarate + Enzyme N6-(lipoyl)lysine => [Dihydrolipoyllysine-residue succinyltransferase] S-succinyldihydrolipoyllysine. 2-Oxoglutarate + Thiamin diphosphate <=> 3-Carboxy-1-hydroxypropyl-ThPP + CO2 (R00621, EC 1.2.4.2). Catalysed by 2-oxoglutarate dehydrogenase E1 component: Ogdh (111270957). Then: 3-Carboxy-1-hydroxypropyl-ThPP + Enzyme N6-(lipoyl)lysine <=> [Dihydrolipoyllysine-residue succinyltransferase] S-succinyldihydrolipoyllysine + Thiamin diphosphate (R03316, EC 1.2.4.2). Catalysed by 2-oxoglutarate dehydrogenase E1 component: Ogdh. Alternatively: 2-Oxoglutarate + Enzyme N6-(lipoyl)lysine <=> [Dihydrolipoyllysine-residue succinyltransferase] S-succinyldihydrolipoyllysine + CO2 (R01700, EC 1.2.4.2). Catalysed by 2-oxoglutarate dehydrogenase E1 component: Ogdh.
(5) [Dihydrolipoyllysine-residue succinyltransferase] S-succinyldihydrolipoyllysine => Succinyl-CoA + Enzyme N6-(dihydrolipoyl)lysine. Succinyl-CoA + Enzyme N6-(dihydrolipoyl)lysine <=> CoA + [Dihydrolipoyllysine-residue succinyltransferase] S-succinyldihydrolipoyllysine (R02570, EC 2.3.1.61). Catalysed by 2-oxoglutarate dehydrogenase E2 component (dihydrolipoamide succinyltransferase): 111261556.
(6) Enzyme N6-(dihydrolipoyl)lysine => Enzyme N6-(lipoyl)lysine. Enzyme N6-(dihydrolipoyl)lysine + NAD+ <=> Enzyme N6-(lipoyl)lysine + NADH + H+ (R07618, EC 1.8.1.4). Catalysed by dihydrolipoyl dehydrogenase: 111258600, 111273247, 111273379.
(7) Succinyl-CoA <=> Succinate. GTP + Succinate + CoA <=> GDP + Orthophosphate + Succinyl-CoA (R00432, EC 6.2.1.4). Catalysed by succinyl-CoA synthetase alpha subunit: 111271083; succinyl-CoA synthetase beta subunit: ScsbetaG (111260410), 111273871. Alternatively: ITP + Succinate + CoA <=> IDP + Orthophosphate + Succinyl-CoA (R00727, EC 6.2.1.4). Catalysed by succinyl-CoA synthetase alpha subunit: 111271083; succinyl-CoA synthetase beta subunit: ScsbetaG, 111273871.
(8) Succinate <=> Fumarate. Quinone + Succinate <=> Hydroquinone + Fumarate (R02164, EC 1.3.5.1). Catalysed by succinate dehydrogenase (ubiquinone) flavoprotein subunit: SdhA (111258636); succinate dehydrogenase (ubiquinone) iron-sulfur subunit: 111259552; succinate dehydrogenase (ubiquinone) cytochrome b560 subunit: 111267668; succinate dehydrogenase (ubiquinone) membrane anchor subunit: SdhD (111262298).
(9) Fumarate <=> (S)-Malate. (S)-Malate <=> Fumarate + H2O (R01082, EC 4.2.1.2). Catalysed by fumarate hydratase, class II: 111263523.
(10) (S)-Malate <=> Oxaloacetate. (S)-Malate + NAD+ <=> Oxaloacetate + NADH + H+ (R00342, EC 1.1.1.37). Catalysed by malate dehydrogenase: Mdh1 (111262741); malate dehydrogenase: Mdh2 (111267735).

Pentose phosphate pathway, oxidative phase, glucose-6P => ribulose-5P (module M00006, complete in this genome)
(1) beta-D-Glucose 6-phosphate => D-Glucono-1,5-lactone 6-phosphate. beta-D-Glucose 6-phosphate + NADP+ <=> D-Glucono-1,5-lactone 6-phosphate + NADPH + H+ (R02736, EC 1.1.1.363, 1.1.1.49). Catalysed by glucose-6-phosphate 1-dehydrogenase: Zw (111269057). Alternatively: beta-D-Glucose 6-phosphate + NAD+ <=> D-Glucono-1,5-lactone 6-phosphate + NADH + H+ (R10907, EC 1.1.1.363). Catalysed by glucose-6-phosphate 1-dehydrogenase: Zw.
(2) D-Glucono-1,5-lactone 6-phosphate => 6-Phospho-D-gluconate. D-Glucono-1,5-lactone 6-phosphate + H2O <=> 6-Phospho-D-gluconate (R02035, EC 3.1.1.31). Catalysed by 6-phosphogluconolactonase: Pgls (111272400).
(3) 6-Phospho-D-gluconate => D-Ribulose 5-phosphate. 6-Phospho-D-gluconate + NADP+ <=> D-Ribulose 5-phosphate + CO2 + NADPH + H+ (R01528, EC 1.1.1.44). Catalysed by 6-phosphogluconate dehydrogenase: Pgd (111270586). Alternatively: 6-Phospho-D-gluconate + NAD+ <=> D-Ribulose 5-phosphate + CO2 + NADH + H+ (R10221, EC 1.1.1.343). Catalysed by 6-phosphogluconate dehydrogenase: Pgd.

Glycine cleavage system (module M00621, complete in this genome)
(1) Glycine + Lipoylprotein <=> [Protein]-S8-aminomethyldihydrolipoyllysine + CO2 (R03425, EC 1.4.4.2). Catalysed by glycine cleavage system P protein (glycine dehydrogenase): 111264364.
(2) [Protein]-S8-aminomethyldihydrolipoyllysine + Tetrahydrofolate <=> Dihydrolipoylprotein + 5,10-Methylenetetrahydrofolate + Ammonia (R04125, EC 2.1.2.10). Catalysed by glycine cleavage system T protein (aminomethyltransferase): 111269757.
(3) Dihydrolipoylprotein => Lipoylprotein. Dihydrolipoylprotein + NAD+ <=> Lipoylprotein + NADH + H+ (R03815, EC 1.8.1.4). Catalysed by dihydrolipoyl dehydrogenase: 111258600, 111273247, 111273379.
(4) From the substrate of step 2: Glycine + Tetrahydrofolate => Ammonia + 5,10-Methylenetetrahydrofolate. Glycine + Tetrahydrofolate + NAD+ <=> 5,10-Methylenetetrahydrofolate + Ammonia + CO2 + NADH + H+ (R01221, EC 1.4.1.27). Catalysed by glycine cleavage system P protein (glycine dehydrogenase): 111264364; dihydrolipoyl dehydrogenase: 111258600, 111273247, 111273379; glycine cleavage system T protein (aminomethyltransferase): 111269757; glycine cleavage system H protein: ppl (111272340).

Serine biosynthesis, glycerate-3P => serine (module M00020, complete in this genome)
(1) 3-Phospho-D-glycerate => 3-Phosphonooxypyruvate. 3-Phospho-D-glycerate + NAD+ <=> 3-Phosphonooxypyruvate + NADH + H+ (R01513, EC 1.1.1.95). Catalysed by D-3-phosphoglycerate dehydrogenase / 2-oxoglutarate reductase: 111264875.
(2) 3-Phosphonooxypyruvate => O-Phospho-L-serine. O-Phospho-L-serine + 2-Oxoglutarate <=> 3-Phosphonooxypyruvate + L-Glutamate (R04173, EC 2.6.1.52). Catalysed by phosphoserine aminotransferase: 111269233.
(3) O-Phospho-L-serine => L-Serine. O-Phospho-L-serine + H2O <=> L-Serine + Orthophosphate (R00582, EC 3.1.3.3). Catalysed by phosphoserine phosphatase: aay (111263595).

Pentose phosphate pathway (Pentose phosphate cycle) (module M00004, partly present)
(1) beta-D-Glucose 6-phosphate => D-Glucono-1,5-lactone 6-phosphate. Reaction R02736 (Zw), as in step 1 of module M00006. Alternatively: Reaction R10907 (Zw), as in step 1 of module M00006.
(2) D-Glucono-1,5-lactone 6-phosphate => 6-Phospho-D-gluconate. Reaction R02035 (Pgls), as in step 2 of module M00006.
(3) 6-Phospho-D-gluconate => D-Ribulose 5-phosphate. Reaction R01528 (Pgd), as in step 3 of module M00006. Alternatively: Reaction R10221 (Pgd), as in step 3 of module M00006.
(4) D-Ribulose 5-phosphate <=> D-Xylulose 5-phosphate (R01529, EC 5.1.3.1). Catalysed by ribulose-phosphate 3-epimerase: Rpe (111263683).
(5) From the product of step 3: D-Ribulose 5-phosphate <=> D-Ribose 5-phosphate. D-Ribose 5-phosphate <=> D-Ribulose 5-phosphate (R01056, EC 5.3.1.6). Catalysed by ribose 5-phosphate isomerase A: Rpi (111259652).
(6) D-Ribose 5-phosphate + D-Xylulose 5-phosphate <=> Sedoheptulose 7-phosphate + D-Glyceraldehyde 3-phosphate. Reaction R01641. No gene is listed for this step.
(7) Sedoheptulose 7-phosphate + D-Glyceraldehyde 3-phosphate <=> D-Erythrose 4-phosphate + D-Fructose 6-phosphate (R08575, EC 2.2.1.2). Catalysed by transaldolase: Taldo (111264139).
(8) D-Erythrose 4-phosphate + D-Xylulose 5-phosphate <=> D-Fructose 6-phosphate + D-Glyceraldehyde 3-phosphate. Reaction R01067. No gene is listed for this step.
(9) D-Fructose 6-phosphate <=> alpha-D-Glucose 6-phosphate. Reaction R13199 (Pgi), as in step 2 of module M00001.
(10) alpha-D-Glucose 6-phosphate <=> beta-D-Glucose 6-phosphate (R02739, EC 5.3.1.9). Catalysed by glucose-6-phosphate isomerase: Pgi.

Reductive pentose phosphate cycle (Calvin cycle) (module M00165, partly present)
(1) CO2 + D-Ribulose 1,5-bisphosphate => 3-Phospho-D-glycerate. Reaction R00024. No gene is listed for this step.
(2) 3-Phospho-D-glycerate <=> 3-Phospho-D-glyceroyl phosphate. Reaction R01512 (Pgk, 111273210), as in step 7 of module M00001.
(3) 3-Phospho-D-glyceroyl phosphate <=> D-Glyceraldehyde 3-phosphate. Reaction R01061 (111268793, 111273401), as in step 6 of module M00001.
(4) D-Glyceraldehyde 3-phosphate <=> Glycerone phosphate. Reaction R01015 (111264945, Tpi), as in step 5 of module M00001.
(5) D-Glyceraldehyde 3-phosphate + Glycerone phosphate <=> D-Fructose 1,6-bisphosphate. Reaction R01068 (Ald1), as in step 4 of module M00001.
(6) D-Fructose 1,6-bisphosphate => D-Fructose 6-phosphate. D-Fructose 1,6-bisphosphate + H2O <=> D-Fructose 6-phosphate + Orthophosphate (R00762, EC 3.1.3.11). Catalysed by fructose-1,6-bisphosphatase I: fbp (111261048).
(7) D-Fructose 6-phosphate + D-Glyceraldehyde 3-phosphate <=> D-Erythrose 4-phosphate + D-Xylulose 5-phosphate. Reaction R01067. No gene is listed for this step.
(8) D-Erythrose 4-phosphate + Glycerone phosphate => Sedoheptulose 1,7-bisphosphate. Sedoheptulose 1,7-bisphosphate <=> Glycerone phosphate + D-Erythrose 4-phosphate (R01829, EC 4.1.2.13). Catalysed by fructose-bisphosphate aldolase, class I: Ald1.
(9) From the product of step 7: D-Erythrose 4-phosphate + D-Fructose 6-phosphate <=> Sedoheptulose 7-phosphate + D-Glyceraldehyde 3-phosphate. Reaction R08575 (Taldo), as in step 7 of module M00004.
(10) From the product of step 8: Sedoheptulose 1,7-bisphosphate => Sedoheptulose 7-phosphate. Reaction R01845. No gene is listed for this step.
(11) Sedoheptulose 7-phosphate + D-Glyceraldehyde 3-phosphate <=> D-Ribose 5-phosphate + D-Xylulose 5-phosphate. Reaction R01641. No gene is listed for this step.
(12) D-Ribose 5-phosphate <=> D-Ribulose 5-phosphate. Reaction R01056 (Rpi), as in step 5 of module M00004.
(13) From the product of step 11: D-Xylulose 5-phosphate <=> D-Ribulose 5-phosphate. Reaction R01529 (Rpe), as in step 4 of module M00004.
(14) D-Ribulose 5-phosphate => D-Ribulose 1,5-bisphosphate. Reaction R01523. No gene is listed for this step.

Malonate semialdehyde pathway, propanoyl-CoA => acetyl-CoA (module M00013, partly present)
(1) Propanoyl-CoA => Propenoyl-CoA. Electron-transferring flavoprotein + Propanoyl-CoA <=> Reduced electron-transferring flavoprotein + Propenoyl-CoA (R04432, EC 1.3.8.1). Catalysed by butyryl-CoA dehydrogenase: 111271955, Arc42 (111273009). Alternatively: Propanoyl-CoA + Oxygen <=> Propenoyl-CoA + Hydrogen peroxide (R12356, EC 1.3.3.6). Catalysed by acyl-CoA oxidase: 111263063, ACOX1 (111264924).
(2) Propenoyl-CoA => 3-Hydroxypropionyl-CoA. 3-Hydroxypropionyl-CoA <=> Propenoyl-CoA + H2O (R03045, EC 4.2.1.17). Catalysed by enoyl-CoA hydratase: 111267818.
(3) 3-Hydroxypropionyl-CoA => 3-Hydroxypropanoate. 3-Hydroxypropanoate + CoA <=> 3-Hydroxypropionyl-CoA + H2O (R03158, EC 3.1.2.4). Catalysed by 3-hydroxyisobutyryl-CoA hydrolase: Hibch (111271986).
(4) 3-Hydroxypropanoate => 3-Oxopropanoate. Reaction R01608. No gene is listed for this step.
(5) 3-Oxopropanoate => Acetyl-CoA. 3-Oxopropanoate + CoA + NAD+ <=> Acetyl-CoA + CO2 + NADH + H+ (R00705, EC 1.2.1.18, 1.2.1.27). Catalysed by malonate-semialdehyde dehydrogenase (acetylating) / methylmalonate-semialdehyde dehydrogenase: 111258619. Alternatively: 3-Oxopropanoate + CoA + NADP+ <=> Acetyl-CoA + CO2 + NADPH + H+ (R00706, EC 1.2.1.18). Catalysed by malonate-semialdehyde dehydrogenase (acetylating) / methylmalonate-semialdehyde dehydrogenase: 111258619.

Further reactions
  Propanoyl-CoA => (S)-Methylmalonyl-CoA. ATP + Propanoyl-CoA + HCO3- <=> ADP + Orthophosphate + (S)-Methylmalonyl-CoA (R01859, EC 6.4.1.3). Catalysed by propionyl-CoA carboxylase alpha subunit: 111261815; propionyl-CoA carboxylase beta subunit: 111269491.
  Crotonoyl-CoA <=> (S)-3-Hydroxybutanoyl-CoA. (S)-3-Hydroxybutanoyl-CoA <=> Crotonoyl-CoA + H2O (R03026, EC 4.2.1.17). Catalysed by enoyl-CoA hydratase: 111267818.
  Acetoacetyl-CoA <=> Acetyl-CoA. 2 Acetyl-CoA <=> CoA + Acetoacetyl-CoA (R00238, EC 2.3.1.9). Catalysed by acetyl-CoA C-acetyltransferase: Acat1 (111264893), 111273353.
  Pyruvate => Oxaloacetate. ATP + Pyruvate + HCO3- <=> ADP + Orthophosphate + Oxaloacetate (R00344, EC 6.4.1.1). Catalysed by pyruvate carboxylase: 111264838.
  2-Phosphoglycolate => Glycolate. 2-Phosphoglycolate + H2O <=> Glycolate + Orthophosphate (R01334, EC 3.1.3.18). Catalysed by phosphoglycolate phosphatase: 111263744, 111263745.
  Glycolate + Oxygen <=> Glyoxylate + Hydrogen peroxide (R00475, EC 1.1.3.15). Catalysed by (S)-2-hydroxy-acid oxidase: Hao (111270671).
  Hydrogen peroxide => Oxygen. 2 Hydrogen peroxide <=> Oxygen + 2 H2O (R00009, EC 1.11.1.6). Catalysed by catalase: 111267551.
  Glycine => L-Serine. 5,10-Methylenetetrahydrofolate + Glycine + H2O <=> Tetrahydrofolate + L-Serine (R00945, EC 2.1.2.1). Catalysed by glycine hydroxymethyltransferase: Shmt (111266536).
  D-Glycerate => 2-Phospho-D-glycerate. D-Glycerate + ATP <=> 2-Phospho-D-glycerate + ADP (R08572, EC 2.7.1.165). Catalysed by glycerate 2-kinase: 111263009.
  Oxaloacetate <=> L-Aspartate. L-Aspartate + 2-Oxoglutarate <=> Oxaloacetate + L-Glutamate (R00355, EC 2.6.1.1). Catalysed by aspartate aminotransferase, cytoplasmic: Got1 (111264668); aspartate aminotransferase, mitochondrial: Got2 (111263812).
  Pyruvate <=> L-Alanine. L-Alanine + 2-Oxoglutarate <=> Pyruvate + L-Glutamate (R00258, EC 2.6.1.2). Catalysed by alanine transaminase: 111263172.
  Acetate => Acetyl-CoA. ATP + Acetate + CoA <=> AMP + Diphosphate + Acetyl-CoA (R00235, EC 6.2.1.1). Catalysed by acetyl-CoA synthetase: AcCoAS (111263371).
  Glycerone => Glycerone phosphate. ATP + Glycerone <=> ADP + Glycerone phosphate (R01011, EC 2.7.1.29). Catalysed by triose/dihydroxyacetone kinase / FAD-AMP lyase (cyclizing): 111268934.
  (S)-Malate <=> Pyruvate + CO2. (S)-Malate + NADP+ <=> Pyruvate + CO2 + NADPH + H+ (R00216, EC 1.1.1.40). Catalysed by malate dehydrogenase (oxaloacetate-decarboxylating)(NADP+): 111272908.
  D-Ribose 5-phosphate <=> 5-Phospho-alpha-D-ribose 1-diphosphate. ATP + D-Ribose 5-phosphate <=> AMP + 5-Phospho-alpha-D-ribose 1-diphosphate (R01049, EC 2.7.6.1). Catalysed by ribose-phosphate pyrophosphokinase: Prps (111260636), 111273423, 111273457.
  2-Oxoglutarate <=> L-Glutamate. L-Glutamate + NADP+ + H2O <=> 2-Oxoglutarate + Ammonia + NADPH + H+ (R00248, EC 1.4.1.3). Catalysed by glutamate dehydrogenase (NAD(P)+): Gdh (111271996).
  Pyruvate => Acetyl-CoA. Pyruvate + CoA + NAD+ <=> Acetyl-CoA + CO2 + NADH + H+ (R00209, EC 1.2.1.104). Catalysed by pyruvate dehydrogenase E1 component subunit alpha: 111259367; pyruvate dehydrogenase E1 component subunit beta: Pdhb (111260202), 111273244; dihydrolipoyl dehydrogenase: 111258600, 111273247, 111273379; pyruvate dehydrogenase E2 component (dihydrolipoyllysine-residue acetyltransferase): muc (111269747).
  Butanoyl-CoA => Crotonoyl-CoA. Butanoyl-CoA + FAD <=> FADH2 + Crotonoyl-CoA (R01175, EC 1.3.3.6, 1.3.8.1). Catalysed by acyl-CoA oxidase: 111263063, ACOX1; butyryl-CoA dehydrogenase: 111271955, Arc42.
  D-Glyceraldehyde 3-phosphate => 3-Phospho-D-glycerate. D-Glyceraldehyde 3-phosphate + NADP+ + H2O <=> 3-Phospho-D-glycerate + NADPH + H+ (R01058, EC 1.2.1.9). Catalysed by glyceraldehyde-3-phosphate dehydrogenase (NADP+): 111270821.
  2-Oxoglutarate => Succinyl-CoA. 2-Oxoglutarate + CoA + NAD+ <=> Succinyl-CoA + CO2 + NADH + H+ (R08549, EC 1.2.1.105). Catalysed by 2-oxoglutarate dehydrogenase E1 component: Ogdh; dihydrolipoyl dehydrogenase: 111258600, 111273247, 111273379; 2-oxoglutarate dehydrogenase E2 component (dihydrolipoamide succinyltransferase): 111261556.
  alpha-D-Glucose 6-phosphate <=> beta-D-Fructose 6-phosphate (R02740, EC 5.3.1.9). Catalysed by glucose-6-phosphate isomerase: Pgi.
  Formaldehyde => Formate. S-Formylglutathione + H2O <=> Formate + Glutathione (R00527, EC 3.1.2.12). Catalysed by S-formylglutathione hydrolase: 111271499.
  Formaldehyde => Formate. S-(Hydroxymethyl)glutathione + NAD+ <=> S-Formylglutathione + NADH + H+ (R06983, EC 1.1.1.284). Catalysed by S-(hydroxymethyl)glutathione dehydrogenase / alcohol dehydrogenase: Fdh (111265951).
  D-Glucono-1,5-lactone => D-Gluconic acid. D-Glucono-1,5-lactone + H2O <=> D-Gluconic acid (R01519, EC 3.1.1.17). Catalysed by gluconolactonase: 111261649, 111265319, 111270084.

Modules complete in this genome
  Serine biosynthesis, glycerate-3P => serine (M00020)
  Citrate cycle, first carbon oxidation, oxaloacetate => 2-oxoglutarate (M00010)
  Citrate cycle, second carbon oxidation, 2-oxoglutarate => oxaloacetate (M00011)
  Glycolysis, core module involving three-carbon compounds (M00002)
  PRPP biosynthesis, ribose-5P => PRPP (M00005)
  Pentose phosphate pathway, oxidative phase, glucose-6P => ribulose-5P (M00006)
  Glycolysis (Embden-Meyerhof pathway), glucose => pyruvate (M00001)
  Citrate cycle (TCA cycle, Krebs cycle) (M00009)
  Glycine cleavage system (M00621)
  Pyruvate oxidation, pyruvate => acetyl-CoA (M00307)
